Others in Enterobacter asburiae L1
Subsystem of AGORA2 Enterobacter asburiae L1, a genome-scale metabolic model of Enterobacter asburiae L1, version 2.01. It holds 3 reactions and 3 genes.

1. 2,3-dihydroxybenzoate adenylate synthase (DHBS), EC 2.7.7.58
   2,3-Dihydroxybenzoate + ATP + H+ -> (2,3-Dihydroxybenzoyl)adenylate + Diphosphate  (cytosol)
   Genes: DI57_RS12780

2. NADPH protein-disulfide oxidoreductase (PRODTHLOX)
   NADP+ + Protein dithiol <-> H+ + NADPH + Protein disulfide  (cytosol)
   Genes: DI57_RS16570

3. Peptide-methionine thioredoxin-disulfide S-oxidoreductase (TRDOXOX)
   H2O + Peptide-L-methionine + Oxidized thioredoxin <-> Peptide-L-methionine (R)-S-oxide + Reduced thioredoxin  (cytosol)
   Genes: DI57_RS09920